iTcru (maureencarey/paradigm): Intracellular demand
Organism: an organism or community that the file does not name
1 reaction.
The model file names no subsystems; reactions are grouped by the subsystem or pathway that their identifiers have in BiGG, VMH, KEGG or MetaCyc, so a group may be only a fragment of its pathway.

Boundary reactions, cytoplasm, leaves the system: biomass.